A KEGG organism pathway
Organism: Dissulfurimicrobium hydrothermale (Prokaryotes > Bacteria > Deltaproteobacteria > Dissulfurimicrobium) (part 4 of 5)
Derived from the reference map by orthology, which does not show that the pathway is active here.

Further reactions:
* Octanoyl-[acp] + Malonyl-[acyl-carrier protein] <=> 3-Oxodecanoyl-[acp]. Octanoyl-[acp] + Malonyl-[acyl-carrier protein] <=> 3-Oxodecanoyl-[acp] + CO2 + Acyl-carrier protein (R04960, EC 2.3.1.179). Catalysed by 3-oxoacyl-[acyl-carrier-protein] synthase II: fabF.
* 3-Oxodecanoyl-[acp] <=> (3R)-3-Hydroxydecanoyl-[acyl-carrier protein]. (3R)-3-Hydroxydecanoyl-[acyl-carrier protein] + NADP+ <=> 3-Oxodecanoyl-[acp] + NADPH (R04534, EC 1.1.1.100). Catalysed by 3-oxoacyl-[acyl-carrier protein] reductase: LGS26_03505, fabG.
* (3R)-3-Hydroxydecanoyl-[acyl-carrier protein] <=> trans-Dec-2-enoyl-[acp]. (3R)-3-Hydroxydecanoyl-[acyl-carrier protein] <=> trans-Dec-2-enoyl-[acp] + H2O (R04535, EC 4.2.1.59). Catalysed by 3-hydroxyacyl-[acyl-carrier-protein] dehydratase: fabZ.
* Decanoyl-[acp] + Malonyl-[acyl-carrier protein] <=> 3-Oxododecanoyl-[acp]. Decanoyl-[acp] + Malonyl-[acyl-carrier protein] <=> 3-Oxododecanoyl-[acp] + CO2 + Acyl-carrier protein (R04963, EC 2.3.1.179). Catalysed by 3-oxoacyl-[acyl-carrier-protein] synthase II: fabF.
* 3-Oxododecanoyl-[acp] <=> (3R)-3-Hydroxydodecanoyl-[acyl-carrier protein]. (3R)-3-Hydroxydodecanoyl-[acyl-carrier protein] + NADP+ <=> 3-Oxododecanoyl-[acp] + NADPH + H+ (R04964, EC 1.1.1.100). Catalysed by 3-oxoacyl-[acyl-carrier protein] reductase: LGS26_03505, fabG.
* (3R)-3-Hydroxydodecanoyl-[acyl-carrier protein] <=> trans-Dodec-2-enoyl-[acp]. (3R)-3-Hydroxydodecanoyl-[acyl-carrier protein] <=> trans-Dodec-2-enoyl-[acp] + H2O (R04965, EC 4.2.1.59). Catalysed by 3-hydroxyacyl-[acyl-carrier-protein] dehydratase: fabZ.
* Dodecanoyl-[acyl-carrier protein] + Malonyl-[acyl-carrier protein] <=> 3-Oxotetradecanoyl-[acp]. Dodecanoyl-[acyl-carrier protein] + Malonyl-[acyl-carrier protein] <=> 3-Oxotetradecanoyl-[acp] + CO2 + Acyl-carrier protein (R04726, EC 2.3.1.179). Catalysed by 3-oxoacyl-[acyl-carrier-protein] synthase II: fabF.
* 3-Oxotetradecanoyl-[acp] <=> (3R)-3-Hydroxytetradecanoyl-[acyl-carrier protein]. (3R)-3-Hydroxytetradecanoyl-[acyl-carrier protein] + NADP+ <=> 3-Oxotetradecanoyl-[acp] + NADPH + H+ (R04566, EC 1.1.1.100). Catalysed by 3-oxoacyl-[acyl-carrier protein] reductase: LGS26_03505, fabG.
* (3R)-3-Hydroxytetradecanoyl-[acyl-carrier protein] <=> trans-Tetradec-2-enoyl-[acp]. (3R)-3-Hydroxytetradecanoyl-[acyl-carrier protein] <=> trans-Tetradec-2-enoyl-[acp] + H2O (R04568, EC 4.2.1.59). Catalysed by 3-hydroxyacyl-[acyl-carrier-protein] dehydratase: fabZ.
* Tetradecanoyl-[acp] + Malonyl-[acyl-carrier protein] <=> 3-Oxohexadecanoyl-[acp]. Tetradecanoyl-[acp] + Malonyl-[acyl-carrier protein] <=> 3-Oxohexadecanoyl-[acp] + CO2 + Acyl-carrier protein (R04968, EC 2.3.1.179). Catalysed by 3-oxoacyl-[acyl-carrier-protein] synthase II: fabF.
* 3-Oxohexadecanoyl-[acp] <=> (3R)-3-Hydroxypalmitoyl-[acyl-carrier protein]. (3R)-3-Hydroxypalmitoyl-[acyl-carrier protein] + NADP+ <=> 3-Oxohexadecanoyl-[acp] + NADPH + H+ (R04543, EC 1.1.1.100). Catalysed by 3-oxoacyl-[acyl-carrier protein] reductase: LGS26_03505, fabG.
* (3R)-3-Hydroxypalmitoyl-[acyl-carrier protein] <=> trans-Hexadec-2-enoyl-[acp]. (3R)-3-Hydroxypalmitoyl-[acyl-carrier protein] <=> trans-Hexadec-2-enoyl-[acp] + H2O (R04544, EC 4.2.1.59). Catalysed by 3-hydroxyacyl-[acyl-carrier-protein] dehydratase: fabZ.
* 2-Oxoglutarate <=> L-Glutamate. L-Glutamate + NADP+ + H2O <=> 2-Oxoglutarate + Ammonia + NADPH + H+ (R00248, EC 1.4.1.13). Catalysed by glutamate synthase (NADPH) large chain: LGS26_07155.
* 6-(Hydroxymethyl)-7,8-dihydropterin <=> 6-Hydroxymethyl-7,8-dihydropterin diphosphate. ATP + 6-(Hydroxymethyl)-7,8-dihydropterin <=> AMP + 6-Hydroxymethyl-7,8-dihydropterin diphosphate (R03503, EC 2.7.6.3). Catalysed by 2-amino-4-hydroxy-6-hydroxymethyldihydropteridine diphosphokinase: folK (LGS26_04635).
* 6-(Hydroxymethyl)-7,8-dihydropterin <=> Dihydropteroate. 6-(Hydroxymethyl)-7,8-dihydropterin + 4-Aminobenzoate <=> Dihydropteroate + H2O (R03066, EC 2.5.1.15). Catalysed by dihydropteroate synthase: folP (LGS26_05210).
* 6-Hydroxymethyl-7,8-dihydropterin diphosphate <=> Dihydropteroate. 6-Hydroxymethyl-7,8-dihydropterin diphosphate + 4-Aminobenzoate <=> Diphosphate + Dihydropteroate (R03067, EC 2.5.1.15). Catalysed by dihydropteroate synthase: folP.
* Dihydropteroate <=> Dihydrofolate. ATP + Dihydropteroate + L-Glutamate <=> ADP + Orthophosphate + Dihydrofolate (R02237, EC 6.3.2.12, 6.3.2.17). Catalysed by dihydrofolate synthase / folylpolyglutamate synthase: LGS26_01800.
* 5'-Methylthioadenosine <=> S-Methyl-5-thio-D-ribose 1-phosphate. 5'-Methylthioadenosine + Orthophosphate <=> Adenine + S-Methyl-5-thio-D-ribose 1-phosphate (R01402, EC 2.4.2.28). Catalysed by purine-nucleoside/S-methyl-5'-thioadenosine phosphorylase / adenosine deaminase: pgeF (LGS26_08670).
* S-Methyl-5-thio-D-ribose 1-phosphate <=> S-Methyl-5-thio-D-ribulose 1-phosphate (R04420, EC 5.3.1.23). Catalysed by methylthioribose-1-phosphate isomerase: mtnA (LGS26_01305).
* 2-Hydroxy-3-keto-5-methylthiopentenyl-1-phosphate <=> 1,2-Dihydroxy-5-(methylthio)pent-1-en-3-one. 2-Hydroxy-3-keto-5-methylthiopentenyl-1-phosphate + H2O <=> 1,2-Dihydroxy-5-(methylthio)pent-1-en-3-one + Orthophosphate (R07394, EC 3.1.3.87). Catalysed by 2-hydroxy-3-keto-5-methylthiopentenyl-1-phosphate phosphatase: LGS26_06355.
* trans-Anhydromevalonate 5-phosphate <=> Isopentenyl phosphate. trans-Anhydromevalonate 5-phosphate <=> Isopentenyl phosphate + CO2 (R12895, EC 4.1.1.126). Catalysed by flavin prenyltransferase: LGS26_03440.
* alpha-D-Glucose 6-phosphate <=> beta-D-Glucose 6-phosphate (R02739, EC 5.3.1.9). Catalysed by glucose-6-phosphate isomerase: LGS26_05870.
* D-Ribulose 1,5-bisphosphate <=> 2-Phosphoglycolate + 3-Phospho-D-glycerate. D-Ribulose 1,5-bisphosphate + Oxygen <=> 3-Phospho-D-glycerate + 2-Phosphoglycolate (R03140, EC 4.1.1.39). Catalysed by ribulose-bisphosphate carboxylase large chain: LGS26_02365.
* Glycolate + Oxygen <=> Glyoxylate + Hydrogen peroxide (R00475, EC 1.1.3.15). Catalysed by glycolate dehydrogenase FAD-linked subunit: LGS26_08200; glycolate dehydrogenase iron-sulfur subunit: LGS26_08105.
* Guanosine <=> alpha-D-Ribose 1-phosphate. Guanosine + Orthophosphate <=> Guanine + alpha-D-Ribose 1-phosphate (R02147, EC 2.4.2.1). Catalysed by purine-nucleoside phosphorylase: LGS26_05930; purine-nucleoside/S-methyl-5'-thioadenosine phosphorylase / adenosine deaminase: pgeF.
* D-Ribulose 1-phosphate <=> Glycerone phosphate. D-Ribulose 1-phosphate <=> Glycerone phosphate + Glycolaldehyde (R12696, EC 4.1.2.17). Catalysed by L-fuculose-phosphate aldolase: LGS26_04350.
* Demethylmenaquinol <=> Menaquinol. Demethylmenaquinol + S-Adenosyl-L-methionine <=> Menaquinol + S-Adenosyl-L-homocysteine (R09736, EC 2.1.1.163). Catalysed by demethylmenaquinone methyltransferase / 2-methoxy-6-polyprenyl-1,4-benzoquinol methylase: LGS26_06805.
* 4-Hydroxybenzoate + all-trans-Polyprenyl diphosphate <=> 4-Hydroxy-3-polyprenylbenzoate. all-trans-Polyprenyl diphosphate + 4-Hydroxybenzoate <=> 4-Hydroxy-3-polyprenylbenzoate + Diphosphate (R05000, EC 2.5.1.39). Catalysed by 4-hydroxybenzoate polyprenyltransferase: ubiA (LGS26_03435).
* 4-Hydroxy-3-polyprenylbenzoate <=> 2-Polyprenylphenol. 2-Polyprenylphenol + CO2 <=> 4-Hydroxy-3-polyprenylbenzoate (R04985, EC 4.1.1.98). Catalysed by 4-hydroxy-3-polyprenylbenzoate decarboxylase: LGS26_03445; flavin prenyltransferase: LGS26_03440.
* 2-Methoxy-6-all-trans-polyprenyl-1,4-benzoquinol <=> 5-Methoxy-2-methyl-3-(all-trans-polyprenyl)benzene-1,4-diol. S-Adenosyl-L-methionine + 2-Methoxy-6-all-trans-polyprenyl-1,4-benzoquinol <=> S-Adenosyl-L-homocysteine + 5-Methoxy-2-methyl-3-(all-trans-polyprenyl)benzene-1,4-diol (R09737, EC 2.1.1.201). Catalysed by demethylmenaquinone methyltransferase / 2-methoxy-6-polyprenyl-1,4-benzoquinol methylase: LGS26_06805.
* N-Succinyl-2-L-amino-6-oxoheptanedioate <=> N-Succinyl-LL-2,6-diaminoheptanedioate. N-Succinyl-LL-2,6-diaminoheptanedioate + 2-Oxoglutarate <=> N-Succinyl-2-L-amino-6-oxoheptanedioate + L-Glutamate (R04475, EC 2.6.1.17). Catalysed by acetylornithine/N-succinyldiaminopimelate aminotransferase: LGS26_02800.
* (Z)-But-2-ene-1,2,3-tricarboxylate <=> (2S,3R)-3-Hydroxybutane-1,2,3-tricarboxylate. (2S,3R)-3-Hydroxybutane-1,2,3-tricarboxylate <=> (Z)-But-2-ene-1,2,3-tricarboxylate + H2O (R04425, EC 4.2.1.99). Catalysed by aconitate hydratase A / 2-methylisocitrate dehydratase: LGS26_02005.
* L-Leucine <=> 4-Methyl-2-oxopentanoate. L-Leucine + 2-Oxoglutarate <=> 4-Methyl-2-oxopentanoate + L-Glutamate (R01090, EC 2.6.1.42). Catalysed by branched-chain amino acid aminotransferase: LGS26_01810.
* Oxaloacetate <=> L-Aspartate. L-Aspartate + 2-Oxoglutarate <=> Oxaloacetate + L-Glutamate (R00355, EC 2.6.1.1). Catalysed by aspartate aminotransferase: LGS26_02605; aspartate aminotransferase: LGS26_03970.
* Pyruvate <=> L-Alanine. L-Alanine + 2-Oxoglutarate <=> Pyruvate + L-Glutamate (R00258, EC 2.6.1.2). Catalysed by alanine-synthesizing transaminase: LGS26_08705.
* Coenzyme M 7-mercaptoheptanoylthreonine-phosphate heterodisulfide <=> Coenzyme B + Coenzyme M. Coenzyme B + Coenzyme M + 2 Oxidized ferredoxin <=> Coenzyme M 7-mercaptoheptanoylthreonine-phosphate heterodisulfide + 2 Reduced ferredoxin + 2 H+ (R11931, EC 1.8.7.3). Catalysed by heterodisulfide reductase subunit A2: LGS26_01945, LGS26_05780, LGS26_05785, LGS26_08860.
* Coenzyme M 7-mercaptoheptanoylthreonine-phosphate heterodisulfide <=> Coenzyme B + Coenzyme M. Coenzyme B + Coenzyme M + 2 Coenzyme F420 + 2 Reduced ferredoxin + 2 H+ <=> Coenzyme M 7-mercaptoheptanoylthreonine-phosphate heterodisulfide + 2 Reduced coenzyme F420 + 2 Oxidized ferredoxin (R11928, EC 1.8.98.4). Catalysed by heterodisulfide reductase subunit A2: LGS26_01945, LGS26_05780, LGS26_05785, LGS26_08860.
* Coenzyme M 7-mercaptoheptanoylthreonine-phosphate heterodisulfide <=> Coenzyme B + Coenzyme M. Coenzyme B + Coenzyme M + 2 Reduced ferredoxin + 2 H+ <=> Coenzyme M 7-mercaptoheptanoylthreonine-phosphate heterodisulfide + 2 Oxidized ferredoxin + 2 Hydrogen (R11943, EC 1.8.98.5). Catalysed by heterodisulfide reductase subunit A2: LGS26_01945, LGS26_05780, LGS26_05785, LGS26_08860; F420-non-reducing hydrogenase iron-sulfur subunit: LGS26_01930, LGS26_01940, LGS26_08855.
* Coenzyme M 7-mercaptoheptanoylthreonine-phosphate heterodisulfide <=> Coenzyme B + Coenzyme M. Coenzyme B + Coenzyme M + 2 Reduced ferredoxin + 2 CO2 + 2 H+ <=> Coenzyme M 7-mercaptoheptanoylthreonine-phosphate heterodisulfide + 2 Oxidized ferredoxin + 2 Formate (R11944, EC 1.8.98.6). Catalysed by heterodisulfide reductase subunit A2: LGS26_01945, LGS26_05780, LGS26_05785, LGS26_08860; F420-non-reducing hydrogenase iron-sulfur subunit: LGS26_01930, LGS26_01940, LGS26_08855.
* Anthraniloyl-CoA <=> 2-Methylquinolin-4-ol. Anthraniloyl-CoA + 2 Malonyl-CoA <=> 2-Methylquinolin-4-ol + 3 CO2 + 3 CoA (R12049, EC 2.3.1.-). Catalysed by acyl carrier protein: acpP (LGS26_04900), LGS26_06365.
* Indoleglycerol phosphate <=> Indole. Indoleglycerol phosphate <=> Indole + D-Glyceraldehyde 3-phosphate (R02340, EC 4.2.1.20). Catalysed by tryptophan synthase alpha chain: trpA; tryptophan synthase beta chain: trpB; tryptophan synthase beta chain: LGS26_07820.
* Nitrogen <=> Ammonia. 16 ATP + Nitrogen + 8 Reduced ferredoxin + 8 H+ + 16 H2O <=> 16 Orthophosphate + 16 ADP + 8 Oxidized ferredoxin + 2 Ammonia + Hydrogen (R05185, EC 1.18.6.1). Catalysed by nitrogenase molybdenum-iron protein alpha chain: nifD (LGS26_09455); nitrogenase iron protein NifH: nifH (LGS26_09470); nitrogenase molybdenum-iron protein beta chain: nifK (LGS26_09450).
* Hydroxylamine <=> Nitrite. Hydroxylamine + H2O + 4 Ferricytochrome c <=> Nitrite + 4 Ferrocytochrome c + 5 H+ (R10164, EC 1.7.2.6). Catalysed by hydroxylamine dehydrogenase: LGS26_01085.
* Acetate <=> Acetyl-CoA. ATP + Acetate + CoA <=> AMP + Diphosphate + Acetyl-CoA (R00235, EC 6.2.1.1). Catalysed by acetyl-CoA synthetase: acs (LGS26_05510).
* Acetyl-CoA <=> 5-Methyl-5,6,7,8-tetrahydromethanopterin. Acetyl-CoA + 5,6,7,8-Tetrahydromethanopterin <=> CoA + 5-Methyl-5,6,7,8-tetrahydromethanopterin + CO (R09096). Catalysed by acetyl-CoA decarbonylase/synthase, CODH/ACS complex subunit gamma: LGS26_01910.
* O-Phospho-4-hydroxy-L-threonine <=> 2-Amino-3-oxo-4-phosphonooxybutyrate. O-Phospho-4-hydroxy-L-threonine + NAD+ <=> 2-Amino-3-oxo-4-phosphonooxybutyrate + NADH + H+ (R05681, EC 1.1.1.262). Catalysed by 4-hydroxythreonine-4-phosphate dehydrogenase: pdxA (LGS26_05920).
* 2-Amino-3-oxo-4-phosphonooxybutyrate <=> 3-Amino-2-oxopropyl phosphate. 2-Amino-3-oxo-4-phosphonooxybutyrate <=> 3-Amino-2-oxopropyl phosphate + CO2 (R07406, EC 1.1.1.262). Catalysed by 4-hydroxythreonine-4-phosphate dehydrogenase: pdxA.
* 3-Amino-2-oxopropyl phosphate <=> Pyridoxine phosphate. 3-Amino-2-oxopropyl phosphate + 1-Deoxy-D-xylulose 5-phosphate <=> Pyridoxine phosphate + Orthophosphate + 2 H2O (R05838, EC 2.6.99.2). Catalysed by pyridoxine 5-phosphate synthase: LGS26_07135.
* D-Glyceraldehyde 3-phosphate <=> 3-Phospho-D-glycerate. D-Glyceraldehyde 3-phosphate + NADP+ + H2O <=> 3-Phospho-D-glycerate + NADPH + H+ (R01058, EC 1.2.1.9). Catalysed by glyceraldehyde-3-phosphate dehydrogenase (NADP+): LGS26_03030.
* Adenosine <=> Inosine. Adenosine + H2O <=> Inosine + Ammonia (R01560, EC 3.5.4.4). Catalysed by purine-nucleoside/S-methyl-5'-thioadenosine phosphorylase / adenosine deaminase: pgeF.
* Inosine <=> Hypoxanthine. Inosine + Orthophosphate <=> Hypoxanthine + alpha-D-Ribose 1-phosphate (R01863, EC 2.4.2.1). Catalysed by purine-nucleoside phosphorylase: LGS26_05930; purine-nucleoside/S-methyl-5'-thioadenosine phosphorylase / adenosine deaminase: pgeF.
* UDP-N-acetyl-alpha-D-glucosamine <=> UDP-2-acetamido-2,6-dideoxy-beta-L-arabino-hexos-4-ulose. UDP-N-acetyl-alpha-D-glucosamine <=> UDP-2-acetamido-2,6-dideoxy-beta-L-arabino-hexos-4-ulose + H2O (R09697, EC 4.2.1.115). Catalysed by UDP-N-acetylglucosamine 4,6-dehydratase: pseB (LGS26_05275).
* 7,8-Dihydroneopterin 3'-triphosphate <=> 6-Pyruvoyltetrahydropterin. 7,8-Dihydroneopterin 3'-triphosphate <=> 6-Pyruvoyltetrahydropterin + Triphosphate (R04286, EC 4.2.3.12). Catalysed by 6-pyruvoyltetrahydropterin/6-carboxytetrahydropterin synthase: queD.
* Ammonia <=> L-Glutamine. ATP + L-Glutamate + Ammonia <=> ADP + Orthophosphate + L-Glutamine (R00253, EC 6.3.1.2). Catalysed by glutamine synthetase: glnA (LGS26_02665).
* Pseudaminic acid <=> CMP-pseudaminic acid. Pseudaminic acid + CTP <=> CMP-pseudaminic acid + Diphosphate (R09843, EC 2.7.7.81). Catalysed by pseudaminic acid cytidylyltransferase: pseF (LGS26_05265).
* (2R)-3-Sulfolactate <=> 3-Sulfopyruvate. (2R)-3-Sulfolactate + NAD+ <=> 3-Sulfopyruvate + NADH + H+ (R07136, EC 1.1.1.37). Catalysed by malate dehydrogenase: mdh.
* O-Phospho-L-homoserine <=> L-Threonine. O-Phospho-L-homoserine + H2O <=> L-Threonine + Orthophosphate (R01466, EC 4.2.3.1). Catalysed by threonine synthase: thrC (LGS26_04405).
* GTP <=> (8S)-3',8-Cyclo-7,8-dihydroguanosine 5'-triphosphate. GTP + S-Adenosyl-L-methionine + Reduced acceptor <=> (8S)-3',8-Cyclo-7,8-dihydroguanosine 5'-triphosphate + 5'-Deoxyadenosine + L-Methionine + Acceptor (R09394, EC 4.1.99.22). Catalysed by GTP 3',8-cyclase: moaA (LGS26_01780).
* (8S)-3',8-Cyclo-7,8-dihydroguanosine 5'-triphosphate <=> Precursor Z. (8S)-3',8-Cyclo-7,8-dihydroguanosine 5'-triphosphate + H2O <=> Precursor Z + Diphosphate (R11372, EC 4.6.1.17). Catalysed by cyclic pyranopterin monophosphate synthase: moaC (LGS26_04450).
* Adenylated molybdopterin <=> Molybdoenzyme molybdenum cofactor. Adenylated molybdopterin + Molybdate <=> Molybdoenzyme molybdenum cofactor + AMP + H2O (R09735, EC 2.10.1.1). Catalysed by molybdopterin molybdotransferase: LGS26_01370.
* 8-Amino-7-(carboxyamino)nonanoate <=> Dethiobiotin. 8-Amino-7-(carboxyamino)nonanoate + ATP <=> Dethiobiotin + ADP + Orthophosphate (R12934, EC 6.3.3.3). Catalysed by dethiobiotin synthetase: bioD.
* UDP-2-acetamido-2-deoxy-alpha-D-ribo-hex-3-uluronate <=> UDP-2-acetamido-3-amino-2,3-dideoxy-alpha-D-glucuronate. UDP-2-acetamido-2-deoxy-alpha-D-ribo-hex-3-uluronate + L-Glutamate <=> UDP-2-acetamido-3-amino-2,3-dideoxy-alpha-D-glucuronate + 2-Oxoglutarate (R10141, EC 2.6.1.98). Catalysed by UDP-2-acetamido-2-deoxy-ribo-hexuluronate aminotransferase: LGS26_08940.
* GDP-mannose <=> GDP-4-dehydro-6-deoxy-D-mannose. GDP-mannose <=> GDP-4-dehydro-6-deoxy-D-mannose + H2O (R00888, EC 4.2.1.47). Catalysed by GDPmannose 4,6-dehydratase: gmd (LGS26_00740).
* 1D-myo-Inositol 3-phosphate <=> myo-Inositol. 1D-myo-Inositol 3-phosphate + H2O <=> myo-Inositol + Orthophosphate (R01187, EC 3.1.3.25). Catalysed by myo-inositol-1(or 4)-monophosphatase: LGS26_04475.
* Adenylyl sulfate <=> 3'-Phosphoadenylyl sulfate. ATP + Adenylyl sulfate <=> ADP + 3'-Phosphoadenylyl sulfate (R00509, EC 2.7.1.25). Catalysed by adenylylsulfate kinase: cysC (LGS26_00790).
* alpha-D-Galactose 1-phosphate + UDP-glucose <=> UDP-alpha-D-galactose + D-Glucose 1-phosphate. UDP-glucose + alpha-D-Galactose 1-phosphate <=> D-Glucose 1-phosphate + UDP-alpha-D-galactose (R00955, EC 2.7.7.12). Catalysed by UDPglucose--hexose-1-phosphate uridylyltransferase: galT (LGS26_04435).
* 1-Acyl-sn-glycerol 3-phosphate <=> Phosphatidate. Phosphatidate + CoA <=> 1-Acyl-sn-glycerol 3-phosphate + Acyl-CoA (R02241, EC 2.3.1.51). Catalysed by 1-acyl-sn-glycerol-3-phosphate acyltransferase: LGS26_05825.
* (S)-1-Pyrroline-5-carboxylate <=> L-Proline. L-Proline + NAD+ <=> (S)-1-Pyrroline-5-carboxylate + NADH + H+ (R01248, EC 1.5.1.2). Catalysed by pyrroline-5-carboxylate reductase: proC.
* N-Acetylmuramate <=> N-Acetylmuramic acid alpha-1-phosphate. N-Acetylmuramate + ATP <=> N-Acetylmuramic acid alpha-1-phosphate + ADP (R11024, EC 2.7.1.221). Catalysed by N-acetylmuramate 1-kinase: LGS26_08595.
* 3-Phospho-D-glycerate <=> 3-Phosphonooxypyruvate. 3-Phospho-D-glycerate + NAD+ <=> 3-Phosphonooxypyruvate + NADH + H+ (R01513, EC 1.1.1.95). Catalysed by D-3-phosphoglycerate dehydrogenase / 2-oxoglutarate reductase: serA (LGS26_09635).
* Prephenate <=> Phenylpyruvate. Prephenate <=> Phenylpyruvate + H2O + CO2 (R01373, EC 4.2.1.51). Catalysed by chorismate mutase / prephenate dehydratase: pheA.
* Phenylpyruvate <=> L-Phenylalanine. L-Phenylalanine + 2-Oxoglutarate <=> Phenylpyruvate + L-Glutamate (R00694, EC 2.6.1.1, 2.6.1.9). Catalysed by aspartate aminotransferase: LGS26_02605; histidinol-phosphate aminotransferase: hisC; aspartate aminotransferase: LGS26_03970.
* 4-Aminobutanoate <=> Succinate semialdehyde. 4-Aminobutanoate + 2-Oxoglutarate <=> Succinate semialdehyde + L-Glutamate (R01648, EC 2.6.1.19). Catalysed by 4-aminobutyrate aminotransferase: LGS26_06360.
* alpha-D-Glucose 6-phosphate <=> D-Glucose 1-phosphate. D-Glucose 1-phosphate <=> alpha-D-Glucose 6-phosphate (R00959, EC 5.4.2.2). Catalysed by phosphoglucomutase: LGS26_06395; phosphomannomutase / phosphoglucomutase: LGS26_00895.
* L-Arogenate <=> L-Phenylalanine. L-Arogenate <=> L-Phenylalanine + H2O + CO2 (R00691, EC 4.2.1.51). Catalysed by chorismate mutase / prephenate dehydratase: pheA.
* CO <=> Acetyl-CoA. Acetyl-CoA + Tetrahydrosarcinapterin <=> CoA + 5-Methyl-H4SPT + CO (R10219). Catalysed by acetyl-CoA decarbonylase/synthase, CODH/ACS complex subunit gamma: LGS26_01910.
* Thiosulfate <=> Tetrathionate. 2 Thiosulfate + 2 Ferricytochrome c <=> Tetrathionate + 2 Ferrocytochrome c (R00029, EC 1.8.2.2). Catalysed by thiosulfate dehydrogenase: LGS26_01770.
* Hexadecanoic acid <=> Palmitoyl-CoA. ATP + Hexadecanoic acid + CoA <=> AMP + Palmitoyl-CoA + Diphosphate (R01280, EC 6.2.1.3). Catalysed by long-chain-fatty-acid---CoA ligase: LGS26_09155.
* Ubiquinone + NADH + H+ => Ubiquinol + NAD+. Ubiquinone + NADH + H+ + 4 H+ <=> Ubiquinol + NAD+ + 4 H+ (R11945, EC 7.1.1.2). Catalysed by NADH-quinone oxidoreductase subunit A: LGS26_04040; NADH-quinone oxidoreductase subunit B: nuoB (LGS26_04045); NADH-quinone oxidoreductase subunit C: LGS26_04050; NADH-quinone oxidoreductase subunit D: LGS26_04055; NADH-quinone oxidoreductase subunit H: nuoH (LGS26_04060); NADH-quinone oxidoreductase subunit I: LGS26_04065; NADH-quinone oxidoreductase subunit J: LGS26_04070; NADH-quinone oxidoreductase subunit K: nuoK (LGS26_04075); NADH-quinone oxidoreductase subunit L: nuoL (LGS26_04080); NADH-quinone oxidoreductase subunit M: LGS26_04085; NADH-quinone oxidoreductase subunit N: LGS26_04090.
* D-Ribose 5-phosphate <=> 5-Phospho-alpha-D-ribose 1-diphosphate. ATP + D-Ribose 5-phosphate <=> AMP + 5-Phospho-alpha-D-ribose 1-diphosphate (R01049, EC 2.7.6.1). Catalysed by ribose-phosphate pyrophosphokinase: LGS26_04145.
* Malonyl-[acyl-carrier protein] + Hexadecanoyl-[acp] <=> 3-Oxostearoyl-[acp]. Hexadecanoyl-[acp] + Malonyl-[acyl-carrier protein] <=> 3-Oxostearoyl-[acp] + Acyl-carrier protein + CO2 (R07762, EC 2.3.1.179). Catalysed by 3-oxoacyl-[acyl-carrier-protein] synthase II: fabF.
* 3-Oxostearoyl-[acp] <=> (3R)-3-Hydroxyoctadecanoyl-[acyl-carrier protein]. 3-Oxostearoyl-[acp] + NADPH + H+ <=> (3R)-3-Hydroxyoctadecanoyl-[acyl-carrier protein] + NADP+ (R07763, EC 1.1.1.100). Catalysed by 3-oxoacyl-[acyl-carrier protein] reductase: LGS26_03505, fabG.
* (3R)-3-Hydroxyoctadecanoyl-[acyl-carrier protein] <=> (2E)-Octadecenoyl-[acp]. (3R)-3-Hydroxyoctadecanoyl-[acyl-carrier protein] <=> (2E)-Octadecenoyl-[acp] + H2O (R07764, EC 2.3.1.-, 4.2.1.-). Catalysed by 3-hydroxyacyl-[acyl-carrier-protein] dehydratase: fabZ.
* CoA <=> Acyl-carrier protein. CoA + Apo-[acyl-carrier protein] <=> Adenosine 3',5'-bisphosphate + Acyl-carrier protein (R01625, EC 2.7.8.7). Catalysed by holo-[acyl-carrier protein] synthase: acpS (LGS26_07140).
* Pantetheine 4'-phosphate <=> Dephospho-CoA. Dephospho-CoA + H2O <=> Pantetheine 4'-phosphate + AMP (R03036, EC 3.6.1.9). Catalysed by nucleoside triphosphate diphosphatase: mazG (LGS26_00325).
* 3-Oxopropanoate <=> beta-Alanine. beta-Alanine + 2-Oxoglutarate <=> 3-Oxopropanoate + L-Glutamate (R00908, EC 2.6.1.19). Catalysed by 4-aminobutyrate aminotransferase: LGS26_06360.
* L-Glutamate <=> L-Glutamine. L-Glutamine + H2O <=> L-Glutamate + Ammonia (R00256, EC 3.5.1.2, 6.3.5.5). Catalysed by carbamoyl-phosphate synthase large subunit: carB; carbamoyl-phosphate synthase small subunit: carA; phosphoribosylformylglycinamidine synthase subunit PurQ / glutaminase: LGS26_04850.
* L-Glutamate <=> D-Glutamate (R00260, EC 5.1.1.3). Catalysed by glutamate racemase: murI (LGS26_09605).
* 2-Oxoglutarate <=> L-Glutamate. 2 L-Glutamate + NADP+ <=> L-Glutamine + 2-Oxoglutarate + NADPH + H+ (R00114, EC 1.4.1.13). Catalysed by glutamate synthase (NADPH) large chain: LGS26_07155.
* (4R)-4-Hydroxy-2-oxoglutarate <=> L-erythro-4-Hydroxyglutamate. L-erythro-4-Hydroxyglutamate + 2-Oxoglutarate <=> (4R)-4-Hydroxy-2-oxoglutarate + L-Glutamate (R05052, EC 2.6.1.1). Catalysed by aspartate aminotransferase: LGS26_02605; aspartate aminotransferase: LGS26_03970.
* Glyoxylate <=> Glycolate. Glycolate + Acceptor <=> Glyoxylate + Reduced acceptor (R00476, EC 1.1.99.14). Catalysed by glycolate dehydrogenase FAD-linked subunit: LGS26_08200; glycolate dehydrogenase iron-sulfur subunit: LGS26_08105.
* Glycine <=> L-2-Amino-3-oxobutanoic acid. Acetyl-CoA + Glycine <=> CoA + L-2-Amino-3-oxobutanoic acid (R00371, EC 2.3.1.29). Catalysed by glycine C-acetyltransferase: bioF (LGS26_05940).
* Ammonia <=> Hydroxylamine. Ammonia + NAD+ + H2O <=> Hydroxylamine + NADH + H+ (R00143, EC 1.7.99.1). Catalysed by hydroxylamine reductase: hcp (LGS26_05720).
* Acetate <=> Acetyl-CoA. ATP + Acetate + CoA <=> ADP + Acetyl-CoA + Orthophosphate (R00229, EC 6.2.1.13). Catalysed by acetate---CoA ligase (ADP-forming): LGS26_04025.
* Acetate <=> Acetyl adenylate. ATP + Acetate <=> Diphosphate + Acetyl adenylate (R00316, EC 6.2.1.1). Catalysed by acetyl-CoA synthetase: acs.
* Acetyl adenylate <=> Acetyl-CoA. Acetyl adenylate + CoA <=> AMP + Acetyl-CoA (R00236, EC 6.2.1.1). Catalysed by acetyl-CoA synthetase: acs.
* Acetyl phosphate <=> Acetate. Acetyl phosphate + H2O <=> Acetate + Orthophosphate (R00317, EC 3.6.1.7). Catalysed by acylphosphatase: LGS26_05030.
* L-Cysteate <=> 3-Sulfopyruvate. L-Cysteate + 2-Oxoglutarate <=> 3-Sulfopyruvate + L-Glutamate (R02433, EC 2.6.1.1). Catalysed by aspartate aminotransferase: LGS26_02605; aspartate aminotransferase: LGS26_03970.
* D-Alanine <=> D-Alanyl-D-alanine. ATP + 2 D-Alanine <=> ADP + Orthophosphate + D-Alanyl-D-alanine (R01150, EC 6.3.2.4). Catalysed by D-alanine-D-alanine ligase: LGS26_01180, LGS26_01185, LGS26_02575.
* 3-Sulfinylpyruvate <=> 3-Sulfino-L-alanine. 3-Sulfino-L-alanine + 2-Oxoglutarate <=> 3-Sulfinylpyruvate + L-Glutamate (R02619, EC 2.6.1.1). Catalysed by aspartate aminotransferase: LGS26_02605; aspartate aminotransferase: LGS26_03970.
* L-Cysteine + [Enzyme]-cysteine <=> [Enzyme]-S-sulfanylcysteine. [Enzyme]-cysteine + L-Cysteine <=> [Enzyme]-S-sulfanylcysteine + L-Alanine (R07460, EC 2.8.1.7). Catalysed by cysteine desulfurase: LGS26_08945.
* Mercaptopyruvate <=> L-Cysteine. L-Cysteine + 2-Oxoglutarate <=> Mercaptopyruvate + Glutamate (R00896, EC 2.6.1.1). Catalysed by aspartate aminotransferase: LGS26_02605; aspartate aminotransferase: LGS26_03970.
* Methylglyoxal <=> Hydroxyacetone. Methylglyoxal + NADPH + H+ <=> Hydroxyacetone + NADP+ (R02528, EC 1.1.1.-). Catalysed by NADP-dependent alcohol dehydrogenase: LGS26_07595.
* Phosphoenolpyruvate <=> Pyruvate. Nucleoside triphosphate + Pyruvate <=> NDP + Phosphoenolpyruvate (R02320, EC 2.7.1.40). Catalysed by pyruvate kinase: pyk.
* Oxaloacetate <=> L-Aspartate. L-Aspartate + H2O + Oxygen <=> Oxaloacetate + Ammonia + Hydrogen peroxide (R00357, EC 1.4.3.16). Catalysed by L-aspartate oxidase: nadB.
* D-Glutamate <=> D-Glutamine. D-Glutamine + H2O <=> D-Glutamate + Ammonia (R01579, EC 3.5.1.2). Catalysed by phosphoribosylformylglycinamidine synthase subunit PurQ / glutaminase: LGS26_04850.
* 5'-Methylthioadenosine <=> 5'-S-Methyl-5'-thioinosine. 5'-Methylthioadenosine + H2O <=> 5'-S-Methyl-5'-thioinosine + Ammonia (R09660, EC 3.5.4.31). Catalysed by 5-methylthioadenosine/S-adenosylhomocysteine deaminase: LGS26_05925.
* (S)-3-Hydroxyisobutyrate <=> (S)-Methylmalonate semialdehyde. (S)-3-Hydroxyisobutyrate + NAD+ <=> (S)-Methylmalonate semialdehyde + NADH + H+ (R05066, EC 1.1.1.31). Catalysed by 3-hydroxyisobutyrate dehydrogenase: LGS26_07675.
* GTP <=> GMP. GTP + H2O <=> GMP + Diphosphate (R00426, EC 3.6.1.9). Catalysed by nucleoside triphosphate diphosphatase: mazG.
* GTP <=> Guanosine 3'-diphosphate 5'-triphosphate. ATP + GTP <=> AMP + Guanosine 3'-diphosphate 5'-triphosphate (R00429, EC 2.7.6.5). Catalysed by GTP diphosphokinase / guanosine-3',5'-bis(diphosphate) 3'-diphosphatase: LGS26_00135.
* Guanosine 3'-diphosphate 5'-triphosphate <=> Guanosine 3',5'-bis(diphosphate). Guanosine 3'-diphosphate 5'-triphosphate + H2O <=> Guanosine 3',5'-bis(diphosphate) + Orthophosphate (R03409, EC 3.6.1.11, 3.6.1.40). Catalysed by exopolyphosphatase / guanosine-5'-triphosphate,3'-diphosphate pyrophosphatase: LGS26_06655.
* Guanosine 3',5'-bis(diphosphate) <=> GDP. Guanosine 3',5'-bis(diphosphate) + H2O <=> GDP + Diphosphate (R00336, EC 3.1.7.2). Catalysed by GTP diphosphokinase / guanosine-3',5'-bis(diphosphate) 3'-diphosphatase: LGS26_00135.
* GDP <=> GTP. GTP + Pyruvate <=> GDP + Phosphoenolpyruvate (R00430, EC 2.7.1.40). Catalysed by pyruvate kinase: pyk.
* Guanine <=> GMP. GMP + Diphosphate <=> Guanine + 5-Phospho-alpha-D-ribose 1-diphosphate (R01229, EC 2.4.2.8). Catalysed by hypoxanthine phosphoribosyltransferase: hpt (LGS26_06810).
* Xanthine <=> Xanthosine 5'-phosphate. Xanthosine 5'-phosphate + Diphosphate <=> Xanthine + 5-Phospho-alpha-D-ribose 1-diphosphate (R02142, EC 2.4.2.8). Catalysed by hypoxanthine phosphoribosyltransferase: hpt.
* Xanthosine <=> Xanthine. Xanthosine + Orthophosphate <=> Xanthine + alpha-D-Ribose 1-phosphate (R02297, EC 2.4.2.1). Catalysed by purine-nucleoside phosphorylase: LGS26_05930.
* dGTP <=> dGMP. dGTP + H2O <=> dGMP + Diphosphate (R01855, EC 3.6.1.-). Catalysed by XTP/dITP diphosphohydrolase: LGS26_06750.
* dGTP <=> Deoxyguanosine. dGTP + H2O <=> Deoxyguanosine + Triphosphate (R01856, EC 3.1.5.1). Catalysed by dGTPase: LGS26_03500, LGS26_05970.
* Deoxyguanosine <=> Guanine. Deoxyguanosine + Orthophosphate <=> Guanine + 2-Deoxy-D-ribose 1-phosphate (R01969, EC 2.4.2.1). Catalysed by purine-nucleoside phosphorylase: LGS26_05930.
* GTP <=> 7,8-Dihydroneopterin 2',3'-cyclic phosphate. GTP + H2O <=> 7,8-Dihydroneopterin 2',3'-cyclic phosphate + Formate + Diphosphate (R10348, EC 3.5.4.39). Catalysed by GTP cyclohydrolase IV: LGS26_07315.
* GTP <=> dGTP. GTP + Formate <=> dGTP + CO2 + H2O (R11633, EC 1.1.98.6). Catalysed by ribonucleoside-triphosphate reductase (formate): nrdD (LGS26_08245).
* Folinic acid <=> 5,10-Methenyltetrahydrofolate. ATP + Folinic acid + H+ <=> ADP + Orthophosphate + 5,10-Methenyltetrahydrofolate (R02301, EC 6.3.3.2). Catalysed by 5-formyltetrahydrofolate cyclo-ligase: LGS26_05855.

The pathway described above: Metabolic pathways - Dissulfurimicrobium hydrothermale
KEGG pathway dhr01100
